1122925.3 (emmamglass/ProbioticsAndWomensHealth): Reactions with no subsystem
Organism: Paenibacillus sanguinis 2301083 = DSM 16941
122 reactions and 246 genes.
Gene identifiers with a prefix, such as rhj:HZY79_12550, appear to be sequence matches in KEGG and can belong to other species.

1. 4-(phosphonooxy)threonine:NAD oxidoreductase (rxn11663_c), EC 1.1.1.262
   NAD + 4-(Phosphonooxy)-threonine -> NADH + CO2 + 3-Amino-2-oxopropyl phosphate  (cytosol)
   Genes: rhj:HZY79_12550

2. Cyanoglycoside glucohydrolase (rxn32425_c), EC 3.2.1.21
   Cyanoglycoside + H2O <-> Cyanohydrin + D-Glucose  (cytosol)
   Genes: plut:EI981_07750 or plut:EI981_02570 or noa:BKM31_32915 or pri:PRIO_5064 or cai:Caci_3493 or lpk:LACPI_0678 or salh:HMF8227_00894 or ppol:X809_00770 or pfla:Pflav_048140 or pms:KNP414_01382 or now:GBF35_11770

3. B-Galactosidase (rxn29965_c), EC 3.2.1.108, 3.2.1.23
   Galactose + D-Glucose -> LACT + H2O  (cytosol)
   Genes: pms:KNP414_06207 or pbd:PBOR_31350 or alus:STSP2_02529 or cchv:BTM20_11505 or grc:GI584_08315 or tsc:TSC_c19250 or svl:Strvi_4537 or pmw:B2K_29645 or plen:EIM92_16635 or paeh:H70357_08215 or ttj:TTHB032 or abas:ACPOL_3285

4. N-Acetylmuramoyl-Ala amidohydrolase (rxn02875_c), EC 3.5.1.28
   N-Acetylmuramoyl-Ala + H2O <-> N-Acetyl-D-muramoate + L-Alanine  (cytosol)
   Genes: plen:EIM92_15760 or non:NOS3756_29020 or dau:Daud_1714 or pmq:PM3016_1100 or blr:BRLA_c004170 or hmo:HM1_2867 or psab:PSAB_02640 or dku:Desku_0366 or pms:KNP414_02835 or gym:GYMC10_0682 or swo:Swol_0126 or psea:WY02_16350 or plut:EI981_10715 or coh:EAV92_22585 or cth:Cthe_0605 or pdh:B9T62_16825 or ppol:X809_06575 or pms:KNP414_00619 or pmq:PM3016_3075 or stj:SALIVA_1009 or psab:PSAB_15575 or aar:Acear_1587 or aun:AWM73_00700 or plut:EI981_01220 or plut:EI981_10725 or plw:D5F53_18270 or amic:Ami3637_11350 or amij:EQM06_07455 or plen:EIM92_18730 or hsc:HVS_11665 or nth:Nther_1077 or pjd:Pjdr2_4677 or plen:EIM92_17525 or cthd:CDO33_01330 or pmq:PM3016_543 or plen:EIM92_07430 or ocb:CV093_18635 or ppm:PPSC2_14205 or pste:PSTEL_17235

5. (R)-3-Amino-2-Methylpropionate--Pyruvate Aminotransferase (rxn27522_c), EC 2.6.1.40
   D-3-Amino-isobutanoate + Pyruvate <-> L-Alanine + (2S)-2-methyl-3-oxopropanoate  (cytosol)
   Genes: plen:EIM92_00870

6. Protein biosynthesis (protein_rxn)
   0.5 L-Alanine + 0.25 L-Arginine + 0.5 L-Asparagine + 0.5 L-Aspartate + 0.05 L-Cysteine + 0.25 L-Glutamine + 0.5 L-Glutamate + 0.5 Glycine + 0.05 L-Histidine + 0.5 L-Isoleucine + 0.5 L-Leucine + 0.5 L-Lysine + 0.25 L-Methionine + 0.5 L-Phenylalanine + 0.25 L-Proline + 0.5 L-Serine + 0.5 L-Threonine + 0.05 L-Tryptophan + 0.25 L-Tyrosine + 0.5 L-Valine + H2O + 20 ATP -> Protein biosynthesis + 20 ADP + 20 Phosphate  (cytosol)

7. Biomass Reaction (biomass_GmPos)
   0.4 Protein biosynthesis + 0.15 RNA transcription + 0.05 DNA replication + 0.05 Lipid + 0.2 Cell Wall polymer + 0.2 Cofactor Pool + 20 H2O + 20 ATP -> Biomass + 20 ADP + 20 Phosphate  (cytosol)

8. Pled (rxn26310_c), EC 2.7.7.65
   2 GTP <-> cdiGMP + 2 PPi + 2 H+  (cytosol)
   Genes: din:Selin_1676 or amyy:YIM_28115 or gtl:EP073_05690 or mbu:Mbur_2108 or ots:OTBS_0330 or mbd:MEBOL_006620 or bon:A361_22425 or jas:FJQ89_09135 or cfus:CYFUS_004384 or msj:MSSAC_2753 or mlg:CWB41_12510 or rjg:CCGE525_08295 or pek:FFJ24_001360 or nsa:Nitsa_1620 or pseg:D3H65_12040 or cale:FDN13_13375 or arc:ABLL_1602 or pgo:FSB84_16470 or cap:CLDAP_13880 or pep:AQ505_20000 or maad:AZF01_02880 or dgg:DGI_2473 or des:DSOUD_1479 or ros:CTJ15_09545 or gbm:Gbem_1332 or aab:A4R43_11530 or mzi:HWN40_09105 or pxv:FXF36_07865 or wsu:WS0414 or pdc:CDIF630_00650 or dap:Dacet_1843 or rbh:B4966_01130 or kal:KALB_2852 or orm:HTY61_05640 or tjr:TherJR_1765 or pfla:Pflav_040780 or pht:BLM14_10260 or synp:Syn7502_00472 or spdr:G6053_08990 or mpy:Mpsy_1340 or drm:Dred_1554 or eaa:I862_02625 or kst:KSMBR1_1896 or mev:Metev_1159 or sphn:BV902_20090 or gtl:EP073_00665 or apai:APAC_0499

9. Phosphodiesterase (Misleading) (rxn26073_c), EC 3.1.4.52
   H2O + cdiGMP <-> 5'-Phosphoguanylyl(3'->5')guanosine + H+  (cytosol)
   Genes: scot:HBA18_16695 or mad:HP15_p187g91 or lew:DAI21_21145 or psm:PSM_A1198 or salh:HMF8227_02526

10. tRNA-guanine:queuine tRNA-ribosyltransferase (rxn06485_c), EC 2.4.2.29
   Base Q + tRNA guanine <-> tRNA queuine + Guanine  (cytosol)
   Genes: psf:PSE_3210 or plut:EI981_22565

11. menaquinol:O2 oxidoreductase (H+-transporting) (rxn16334_c), EC 1.10.3.12
   2 Menaquinol + O2 <-> 2 mql7 + 2 H2O  (cytosol)
   Genes: plut:EI981_02935 or plut:EI981_02930 or plut:EI981_02925 or tvu:AB849_010785 or plut:EI981_02920

12. Purine-Nucleoside:Phosphate Ribosyltransferase (rxn01684_c), EC 2.4.2.1
   Purine + Ribose 1-phosphate -> Nebularine + Phosphate  (cytosol)
   Genes: pyg:AWM70_01655 or plen:EIM92_13815

13. ATP:N-acetyl-D-glucosamine 1-phosphotransferase (rxn15882_c), EC 2.7.1.162
   N-Acetyl-beta-D-glucosamine + ATP <-> 2-acetamido-2-deoxy-1-O-phosphonato-alpha-D-glucopyranose + ADP + H+  (cytosol)
   Genes: ptc:phytr_4890 or mro:MROS_1678 or metg:HT051_00430

14. N,N'-diacetylchitobiose:phosphate N-acetyl-D-glucosaminyltransferase (rxn16785_c), EC 2.4.1.280
   N-Acetyl-beta-D-glucosamine + 2-acetamido-2-deoxy-1-O-phosphonato-alpha-D-glucopyranose -> Phosphate + Chitobiose  (cytosol)
   Genes: sino:SS05631_c20810

15. Hydrogen Sulfide Nadp Oxidoreductase (rxn31408_c)
   3 H2O + NADP + H2S <-> NADPH + 5 H+ + Sulfite  (cytosol)
   Genes: cace:CACET_c04130 or ksd:KS2013_1335 or rpc:RPC_0660 or bmyc:DJ92_1849

16. O3-Acetyl-L-serine acetate-lyase (adding hydrogen sulfide) (rxn33241_c), EC 2.5.1.47, 2.5.1.49
   H2S2O3 + O-Acetyl-L-serine + trdrd <-> Acetate + H+ + Sulfite + L-Cysteine + trdox  (cytosol)
   Genes: plut:EI981_00335 or paea:R70723_13015 or plen:EIM92_08005

17. O-Succinylhomoserine (Thiol)-Lyase (rxn32907_c), EC 2.5.1.48
   L-Cysteine + O-Succinyl-L-homoserine -> Cystathionine + Succinate + H+  (cytosol)
   Genes: plen:EIM92_20130

18. 2'-Deoxyribonucleoside Triphosphate:Oxydized-Thioredoxin 2'-Oxidoreductase (rxn06648_c), EC 1.17.4.2
   2'-Deoxyribonucleoside triphosphate + H2O + trdox <-> Ribonucleoside triphosphate + trdrd  (cytosol)
   Genes: cace:CACET_c36640

19. Cytochrome C Oxidase (rxn33884_c), EC 1.7.2.1, 1.9.3.1
   4 Cytochrome c2+ + O2 + 4 H+ <-> 4 Cytochrome c3+ + 2 H2O  (cytosol)
   Genes: hhy:Halhy_4875 or dex:HWD60_17585 or plen:EIM92_00725 or plut:EI981_03400 or plut:EI981_03410 or coh:EAV92_08005

20. Malate Oxidase (rxn20161_c), EC 1.1.3.3
   O2 + L-Malate -> H2O2 + Oxaloacetate  (cytosol)
   Genes: pbut:DTO10_06720

21. 3'(2'),5'-BISPHOSPHATE-NUCLEOTIDASE-RXN (rxn32810_c), EC 3.1.3.7
   H2O + Adenosine 3-5-bisphosphate -> Phosphate + AMP  (cytosol)
   Genes: buy:D8S85_07425 or cchv:BTM20_09890 or plut:EI981_09260 or plut:EI981_17585 or lpav:PLANPX_4583 or ccel:CCDG5_2072 or dat:HRM2_10850 or kst:KSMBR1_2007

22. Dihydrolipoyllysine-Residue (2-Methylpropanoyl)Transferase, Isovaleryl-Coa Forming (rxn35539_c), EC 2.3.1.168
   S-(3-Methylbutanoyl)-dihydrolipoamide + CoA <-> Isovaleryl-CoA + Dihydrolipoamide  (cytosol)
   Genes: plen:EIM92_13730

23. Dihydrolipoyllysine-Residue (2-Methylpropanoyl)Transferase, 2-Methylbutanoyl-Coa Forming (rxn35537_c), EC 2.3.1.168
   S-(2-Methylbutanoyl)-dihydrolipoamide + CoA <-> Dihydrolipoamide + 2-Methylbutyryl-CoA  (cytosol)
   Genes: plen:EIM92_13730

24. Dihydrolipoamide Dehydrogenase (rxn38078_c), EC 1.8.1.4
   NAD + Dihydrolipoamide <-> NADH + H+ + Lipoamide  (cytosol)
   Genes: plut:EI981_09965 or plut:EI981_11420

25. PYRUVATEDECARB-RXN (rxn38276_c), EC 1.2.4.1
   Lipoamide + Pyruvate + H+ -> S-Acetyldihydrolipoamide + CO2  (cytosol)
   Genes: plen:EIM92_15555 or plut:EI981_11410

26. 3-Methyl-2-Oxobutanoate:Lipoamide Oxidoreductase(Decarboxylating And Acceptor-2-Methylpropanoylating) (rxn30541_c), EC 1.2.4.4
   H+ + 3-Methyl-2-oxobutanoate + Lipoamide -> CO2 + S-(2-Methylpropionyl)-dihydrolipoamide  (cytosol)
   Genes: sta:STHERM_c19760 or plen:EIM92_13725 or plen:EIM92_13720 or vbl:L21SP4_02476 or phm:PSMK_10410

27. 2-oxoisovalerate dehydrogenase, putative / 3-methyl-2-oxobutanoate dehydrogenase, putative / branched-chain alpha-keto acid dehydrogenase E1 alpha subunit, putative (rxn31250_c), EC 1.2.4.4
   2-Oxo-3-methylvalerate + H+ + Lipoamide <-> CO2 + S-(2-Methylbutanoyl)-dihydrolipoamide  (cytosol)
   Genes: sta:STHERM_c19760 or plen:EIM92_13725 or plen:EIM92_13720 or vbl:L21SP4_02476 or phm:PSMK_10410

28. R05617_c (rxn31476_c)
   14 Farnesylfarnesylgeraniol + 37 1-4-Dihydroxy-2-naphthoate <-> 47 2dmmq7 + 27 CO2 + 14 PPi + 135 H+  (cytosol)
   Genes: plen:EIM92_05825

29. Histidinol dehydrogenase (rxn28381_c), EC 1.1.1.23
   H2O + 2 NAD + L-Histidinol <-> 2 NADH + 3 H+ + L-Histidine  (cytosol)
   Genes: pyg:AWM70_18275

30. 1.3.1.10-RXN (rxn37889_c), EC 1.3.1.104, 1.3.1.39
   Acyl-[acyl-carrier protein] + NADP <-> trans-2,3-Dehydroacyl-[acyl-carrier protein] + NADPH + H+  (cytosol)
   Genes: plen:EIM92_00245

31. Atp:L-Selenomethione S-Adenosyltransferase (rxn03264_c), EC 2.5.1.6
   H2O + ATP + Selenomethionine <-> Se-Adenosylselenomethionine + Phosphate + PPi + H+  (cytosol)
   Genes: pyg:AWM70_17235

32. Melibiose Galactohydrolase (Glc-A) (rxn34775_c)
   H2O + Melibiose <-> Galactose + ALPHA-D-GLUCOSE  (cytosol)
   Genes: plen:EIM92_18270 or plut:EI981_16675 or pod:PODO_09090 or pkb:B4V02_16090 or pdh:B9T62_17560 or pchi:PC41400_18090

33. 4-O-beta-D-mannopyranosyl-D-glucopyranose:phosphate alpha-D-mannosyltransferase (rxn16788_c), EC 2.4.1.281
   D-Mannose1-phosphate + ALPHA-D-GLUCOSE -> (Glc)1 (Man)1 + Phosphate  (cytosol)
   Genes: axl:AXY_22450 or fll:EI427_17600 or plen:EIM92_12115 or ral:Rumal_0852 or stq:Spith_0081 or nso:NIASO_15780 or pko:PKOR_09250

34. 3-O-alpha-D-glucopyranosyl-D-glucopyranose:phosphate beta-D-glucosyltransferase (rxn16783_c), EC 2.4.1.279
   beta-D-Glucose 1-phosphate + ALPHA-D-GLUCOSE -> Nigerose + Phosphate  (cytosol)
   Genes: plut:EI981_03765

35. NADH:(quinone-acceptor) oxidoreductase (rxn06429_c), EC 1.6.5.2
   Vitamin K + NADH + H+ <-> Reduced Vitamin K + NAD  (cytosol)
   Genes: pbv:AR543_02045 or bacq:DOE78_20140 or emg:BBD33_11400 or lsg:lse_1004

36. 6-Phospho-Beta-D-Glucosyl-(1->4)-D-Glucose 6-Phosphoglucohydrolase (rxn15078_c), EC 3.2.1.86
   cellobiose 6-phoshate + H2O <-> beta-D-Glucose + beta-D-Glucose 6-phosphate  (cytosol)
   Genes: cbe:Cbei_4669 or paea:R70723_16645 or liv:LIV_0017

37. UDP-glucose:ditrans,octacis-undecaprenyl-phosphate glucose phosphotransferase (rxn16485_c), EC 2.7.8.31
   (2Z,6Z,10Z,14Z,18Z,22Z,26Z,30Z,34E,38E)-3,7,11,15,19,23,27,31,35,39,43-undecamethyltetratetraconta-2,6,10,14,18,22,26,30,34,38,42-undecaen-1-yl phosphate + UDP-glucose <-> alpha-D-Glucopyranosyl-diphospho-ditrans,octacis-undecaprenol + UMP  (cytosol)
   Genes: bfs:BF9343_2695 or saci:Sinac_5390

38. Alpha-Amylase, Amy3, Putative / 1,4-Alpha-D-Glucan Glucanohydrolase, Putative (rxn31228_c), EC 3.2.1.1
   Starch <-> Dextrin  (cytosol)
   Genes: mic:Mic7113_4919 or sper:EW093_11895 or badl:BADO_1639

39. 2-oxoglutarate synthase (rxn31312_c), EC 1.2.7.3
   CO2 + H+ + Succinyl-CoA + Reducedferredoxin <-> CoA + 2-Oxoglutarate + Oxidizedferredoxin  (cytosol)
   Genes: plen:EIM92_17440 or plen:EIM92_17445

40. Udp Glucose Nad 6 Oxidoreductase (rxn31394_c)
   H2O + NAD + UDP-glucose -> UDPglucuronate + NADH + 4 H+  (cytosol)
   Genes: ppsc:EHS13_08510 or sst:SSUST3_0748 or vai:BU251_02990

41. Alpha-D-Glucuronate:N-Acetyl-Beta-D-Galactosaminyl-(1->4)-Beta-D-Glucuronosyl-Proteoglycan 3-Beta-Glucuronosyltransferase (rxn07241_c), EC 2.4.1.226
   N-Acetyl-beta-D-galactosaminyl-(1->4)-beta-D- glucuronosylproteoglycan + UDPglucuronate <-> beta-D-Glucuronosyl-(1->3)-N-acetyl-beta-D-galactosaminyl-(1->4)- beta-D-glucuronosylproteoglycan + UDP  (cytosol)
   Genes: this:HZT40_01845

42. Aconitate Hydratase, Glyoxysome (rxn35518_c), EC 4.2.1.3
   Citrate <-> Isocitrate  (cytosol)
   Genes: plen:EIM92_00270

43. Fructokinase (rxn33497_c), EC 2.7.1.1, 2.7.1.4
   ATP + D-Fructose <-> D-fructose-6-phosphate + ADP + H+  (cytosol)
   Genes: pib:BBD41_20385

44. [enzyme]-S-sulfanylcysteine:tRNA-uridine sulfurtransferase(ATP-hydrolysing) (rxn14132_c), EC 2.8.1.4
   tRNA uridine + C15812 + ATP <-> tRNA containing s2U + C15811 + PPi + AMP  (cytosol)
   Genes: plen:EIM92_10710

45. Cellobiose 2-epimerase (rxn15206_c), EC 5.1.3.11
   beta-Cellobiose <-> D-Glucosyl-D-mannose  (cytosol)
   Genes: plut:EI981_08160

46. CTP:tRNA cytidylyltransferase (rxn16221_c), EC 2.7.7.72
   tRNA with a 3' cytidine + CTP <-> tRNA with a 3' CC + PPi + H+  (cytosol)
   Genes: plen:EIM92_14405 or asac:ATHSA_1830

47. ATP:tRNA adenylyltransferase (rxn16223_c), EC 2.7.7.72
   tRNA with a 3' CC + ATP <-> tRNA with a 3' CCA end + PPi + H+  (cytosol)
   Genes: plen:EIM92_14405 or asac:ATHSA_1830

48. ATP:adenylylsulfate 3'-phosphotransferase (rxn03372_c), EC 2.7.1.25
   ATP + Adenylylselenate <-> 3'-Phosphoadenylylselenate + ADP + H+  (cytosol)
   Genes: nmv:NITMOv2_0338 or aoz:HUE56_19560 or sphs:ETR14_17095 or bob:GN304_01215 or bju:BJ6T_83700

49. Udp-N-Acetyl-D-Galactosamine:D-Glucuronyl-N-Acetyl-1,3-Beta-D-Galactosaminylproteoglycan Beta-1,4-N-Acetylgalactosaminyltransferase (rxn06741_c), EC 2.4.1.175
   D-Glucuronyl-N-acetyl-1,3-beta-D-galactosaminylproteoglycan + UDP-N-acetyl-D-galactosamine <-> N-Acetyl-beta-D-galactosaminyl-1,4-beta-D-glucuronyl-N-acetyl-1,3- beta-D-galactosaminylproteoglycan + UDP  (cytosol)
   Genes: this:HZT40_01845

50. 2-dehydro-L-idonate:NADP+ 5-oxidoreductase (rxn15833_c), EC 1.1.1.274
   2-Dehydro-D-galactonate + NADP <-> 2,5-diketo-D-gluconate + NADPH + H+  (cytosol)
   Genes: strp:F750_6738 or scz:ABE83_04520

51. Dinucleotide nucleotidohydrolase (rxn05763_c), EC 3.6.1.9
   Dinucleotide + H2O <-> 2 Mononucleotide + 2 H+  (cytosol)
   Genes: nah:F5544_28270

52. dTDPglucose 4-epimerase (rxn32605_c), EC 5.1.3.2
   dTDPglucose <-> dTDP-galactose  (cytosol)
   Genes: plut:EI981_22335 or acm:AciX9_0220 or plut:EI981_02665

53. N-acyl-L-homoserine-lactone lactonohydrolase (rxn14399_c), EC 3.1.1.81
   N-Acyl-L-homoserine lactone + H2O <-> N-Acyl-L-homoserine + H+  (cytosol)
   Genes: labp:FJ695_23375

54. Monocarboxylic acid amide hydro-lyase (rxn06258_c), EC 4.2.1.84
   Monocarboxylic acid amide <-> R-CN + H2O  (cytosol)
   Genes: ppru:FDP22_14285

55. Acetaldehyde oxime hydro-lyase (rxn02030_c), EC 4.99.1.5
   Aldoxime <-> H2O + R-CN  (cytosol)
   Genes: noh:G5V57_16060

56. (S)-2-Acetolactate pyruvate-lyase (carboxylating) (rxn34626_c), EC 2.2.1.6
   Pyruvate + 2-Hydroxyethyl-ThPP <-> TPP + (2S)-2-hydroxy-2-methyl-3-oxobutanoate  (cytosol)
   Genes: plen:EIM92_20325 or plen:EIM92_20330

57. (S)-2-Aceto-2-hydroxybutanoate pyruvate-lyase (carboxylating) (rxn31792_c), EC 2.2.1.6
   2-Oxobutyrate + 2-Hydroxyethyl-ThPP <-> TPP + 2-Aceto-2-hydroxybutanoate  (cytosol)
   Genes: plen:EIM92_20325 or plen:EIM92_20330

58. 2-Acetolactate pyruvate-lyase (carboxylating) (rxn33391_c), EC 2.2.1.6
   Pyruvate + 2-Hydroxyethyl-ThPP <-> TPP + ALCTT  (cytosol)
   Genes: plen:EIM92_20325 or plen:EIM92_20330

59. R05659 (rxn15544_c)
   2-Inosose -> D-2,3-Diketo 4-deoxy-epi-inositol + H2O  (cytosol)
   Genes: abae:CL176_02675 or pih:UB51_23660

60. UDP-N-acetyl-D-glucosamine:protein-O-beta-N-acetyl-D-glucosaminyl transferase (rxn16520_c), EC 2.4.1.255
   [Protein]-L-serine + UDP-N-acetylglucosamine <-> [Protein]-3-O-(N-acetyl-D-glucosaminyl)-L-serine + UDP  (cytosol)
   Genes: odi:ODI_R2116

61. Glucose 6-Phosphate Dehydrogenase (G6P-A) (rxn35355_c), EC 1.1.1.49
   NADP + 6-O-phosphonato-alpha-D-glucopyranose <-> NADPH + H+ + 6-phospho-D-glucono-1-5-lactone  (cytosol)
   Genes: plut:EI981_24040 or ppsc:EHS13_21475

62. Os03g0599800 protein (rxn21936_c), EC 5.4.99.30
   UDP-L-arabinofuranose <-> UDP-L-arabinose  (cytosol)
   Genes: nfl:COO91_07514

63. Se-Adenosylselenohomocysteine hydrolase (rxn03378_c), EC 3.3.1.1
   Se-Adenosylselenohomocysteine + H2O <-> Selenohomocysteine + Adenosine  (cytosol)
   Genes: plen:EIM92_12535

64. 15-cis-phytoene:plastoquinone oxidoreductase (rxn16495_c), EC 1.3.5.5
   15-cis-Phytoene + 2 Plastoquinone <-> (6E,10Z,12E,14E,16Z,18E,20E,22Z,26E)-2,6,10,14,19,23,27,31-octamethyldotriaconta-2,6,10,12,14,16,18,20,22,26,30-undecaene + 2 Plastoquinol  (cytosol)
   Genes: bfm:BP422_05030

65. R07510 (rxn32292_c), EC 1.14.99.-
   15-cis-Phytoene -> 9,9'-Di-cis-zeta-carotene + 4 H+  (cytosol)
   Genes: bfm:BP422_05030

66. (5-L-Glutamyl)-Peptide:Se-Methylselenocysteine 5-Glutamyltransferase (rxn06817_c), EC 2.3.2.2
   Se-Methylselenocysteine + (5-L-Glutamyl)-peptide <-> 5-L-Glutamyl-Se-methylselenocysteine + Peptide  (cytosol)
   Genes: pxl:BS614_06235

67. gamma-glutamyltranspeptidase family protein (rxn31675_c), EC 2.3.2.2
   Leukotriene C4 + H2O <-> LTD4 + 2-Aminoglutaric acid  (cytosol)
   Genes: pxl:BS614_06235

68. Gamma Glutamyl Beta Aminopropiononitrile Amidohydrolase (rxn31443_c)
   2-Aminoglutaric acid + H+ + L-3-Cyanoalanine -> gamma-Glutamyl-3-aminopropiononitrile + H2O + CO2  (cytosol)
   Genes: pxl:BS614_06235

69. 2-Propyn-1-al:NAD+ oxidoreductase (rxn32956_c), EC 1.2.1.3
   2-Propyn-1-al + H2O + NAD <-> Propynoate + NADH + 2 H+  (cytosol)
   Genes: bxe:Bxe_B1418 or sld:T261_0279

70. 4a-hydroxytetrahydrobiopterin hydro-lyase (rxn03236_c), EC 4.2.1.96
   4a-Hydroxytetrahydrobiopterin <-> Dihydrobiopterin + H2O  (cytosol)
   Genes: plen:EIM92_04180

71. GDP-mannose:D-Glc-beta-(1->4)-Glc-alpha-1-diphospho-ditrans,octacis-undecaprenol 3-alpha-mannosyltransferase (rxn16581_c), EC 2.4.1.252
   D-Glc-beta-(1->4)-Glc-alpha-1-diphospho-ditrans,octacis-undecaprenol + GDP-mannose <-> D-Man-alpha-(1->3)-D-Glc-beta-(1->4)-D-Glc-alpha-1-diphospho-ditrans,octacis-undecaprenol + GDP  (cytosol)
   Genes: hmc:HYPMC_1765

72. Monocarboxylic acid amide amidohydrolase (rxn06522_c), EC 3.5.1.4
   H2O + Monocarboxylic acid amide <-> NH3 + Carboxylic acid  (cytosol)
   Genes: vei:Veis_0353 or lagg:B0E33_10030

73. rxn03282 (rxn03282_c), EC 1.1.1.1
   5beta-Cholestane-3alpha,7alpha,26-triol + NAD <-> NADH + H+ + 3alpha,7alpha-Dihydroxy-5beta-cholestan-26-al  (cytosol)
   Genes: bal:BACI_c34570

74. 3alpha,7alpha-Dihydroxy-5beta-cholestan-26-al:NAD+ oxidoreductase (rxn33557_c), EC 1.2.1.3
   3alpha,7alpha-Dihydroxy-5beta-cholestan-26-al + H2O + NAD <-> 3alpha,7alpha-Dihydroxy-5beta-cholestanate + NADH + 2 H+  (cytosol)
   Genes: bxe:Bxe_B1418 or sld:T261_0279

75. Methanol Hydrogen Peroxide Oxidoreductase (rxn31397_c), EC 1.11.1.21, 1.11.1.6, 1.11.1.7
   H2O2 + Methanol -> 2 H2O + Formaldehyde  (cytosol)
   Genes: rsa:RSal33209_0845

76. Protein N6 Octanoyl Lysine Sulfur Sulfurtransferase (rxn31528_c)
   S-Adenosyl-L-methionine + 2 S + Protein N6-(octanoyl)lysine <-> L-Methionine + H+ + 5'-Deoxyadenosine + Protein N6-(lipoyl)lysine  (cytosol)
   Genes: plut:EI981_24000

77. ferreirin:NADP+ oxidoreductase (rxn04418_c), EC 1.3.1.45
   Dehydroferreirin + NADPH + 2 H+ <-> Ferreirin + NADP  (cytosol)
   Genes: noi:FCL41_01510

78. Plastoquinol:oxidized-plastocyanin oxidoreductase (rxn12059_c), EC 1.10.9.1
   Plastoquinol-9 + 2 Oxidized plastocyanin <-> Plastoquinone A + 2 Reduced plastocyanin + 2 H+  (cytosol)
   Genes: deu:DBW_2723

79. Plastoquinol:oxidized-plastocyanin oxidoreductase (rxn11995_c), EC 1.10.9.1
   Plastoquinol-1 + 2 Oxidized plastocyanin <-> Plastoquinone-1 + 2 H+ + 2 Reduced plastocyanin  (cytosol)
   Genes: deu:DBW_2723

80. Nicotinate Nucleotide Pyrophosphate Phosphoribosyltransferase Carboxylating (rxn31437_c)
   H+ + 5 PRPP + 3 Quinolinate -> 13 CO + 6 PPi + 3 Nicotinate ribonucleotide  (cytosol)
   Genes: plen:EIM92_04355

81. RNA transcription (rna_rxn)
   0.5 CTP + 0.5 UTP + 2 ATP + 0.5 GTP + H2O -> RNA transcription + 2 ADP + 2 Phosphate + PPi  (cytosol)

82. Sodium Pump (rxn18910_c), EC 3.6.3.9, 7.2.2.l
   3 Na+ [extracellular] + H2O [extracellular] + ATP [cytosol] + 2 K+ [extracellular] <-> 2 K+ [cytosol] + 3 Na+ [cytosol] + ADP [cytosol] + Phosphate [cytosol] + H+ [cytosol]

83. alcohol dehydrogenase [NAD(P)+] (rxn35957_c), EC 1.1.1.71
   NADP + H+ + Fenchyl alcohol <-> (R)-(+)-Citronellal + NADPH  (cytosol)

84. Aldehyde Dehydrogenase [Nad(P)+] (rxn36480_c), EC 1.2.1.5
   H2O + NAD + (R)-(+)-Citronellal <-> NADH + Decanoate  (cytosol)

85. CDP-Diacylglycerol pyrophostatase (n-C16:0) (rxn08202_c), EC 3.6.1.26
   CDP-1,2-dihexadecanoylglycerol + H2O <-> CMP + H+ + 1,2-dihexadecanoyl-sn-glycerol 3-phosphate  (cytosol)

86. Phospholipase A1 (phosphatidate, n-C16:0) (periplasm) (rxn09126_c), EC 3.1.1.32
   1,2-dihexadecanoyl-sn-glycerol 3-phosphate + H2O <-> 2-hexadecanoyl-sn-glycerol 3-phosphate + H+ + Palmitate  (cytosol)

87. Lysophospholipase L2 (2-acylglycerophosphotidate, n-C16:0) (rxn08820_c), EC 3.1.1.5
   H2O + 2-hexadecanoyl-sn-glycerol 3-phosphate <-> 2 H+ + Glycerol-3-phosphate + Palmitate  (cytosol)

88. Phosphatidylglycerol synthase (n-C14:0) (rxn09109_c), EC 2.7.8.5
   CDP-1,2-ditetradecanoylglycerol + Glycerol-3-phosphate <-> Phosphatidylglycerophosphate ditetradecanoyl + CMP  (cytosol)

89. Lipid composition (lipid_rxn)
   0.005 Phosphatidylglycerophosphate dihexadecanoyl + 0.005 Phosphatidylglycerol dioctadecanoyl + 0.005 Phosphatidylglycerophosphate ditetradecanoyl + 0.005 Diglucosyl-1,2 dipalmitoylglycerol + 0.005 Diglucosyl-1,2 dimyristoylglycerol + 0.005 Monoglucosyl-1,2 dipalmitoylglycerol + 0.005 Monoglucosyl-1,2 dimyristoylglycerol -> Lipid  (cytosol)

90. Lysophospholipase L1 (2-acylglycerophosphotidate, n-C18:0) (periplasm) (rxn08801_c), EC 3.1.1.5
   1-octadecanoyl-sn-glycerol 3-phosphate + H2O <-> H+ + Glycerol-3-phosphate + ocdca  (cytosol)

91. Phosphatidylglycerol synthase (n-C16:0) (rxn09111_c), EC 2.7.8.5
   Glycerol-3-phosphate + CDP-1,2-dihexadecanoylglycerol <-> CMP + Phosphatidylglycerophosphate dihexadecanoyl  (cytosol)

92. glycerol-3-phosphate acyltransferase (C14:0) (rxn08547_c), EC 2.3.1.15
   Glycerol-3-phosphate + Myristoyl-ACP <-> ACP + 1-tetradecanoyl-sn-glycerol 3-phosphate  (cytosol)

93. 1-tetradecanoyl-sn-glycerol 3-phosphate O-acyltransferase (n-C14:0) (rxn08084_c), EC 2.3.1.51
   1-tetradecanoyl-sn-glycerol 3-phosphate + H+ + Myristoyl-ACP <-> 1,2-ditetradecanoyl-sn-glycerol 3-phosphate + ACP  (cytosol)

94. CDP-Diacylglycerol pyrophostatase (n-C14:0) (rxn08200_c), EC 3.6.1.26
   CDP-1,2-ditetradecanoylglycerol + H2O <-> CMP + H+ + 1,2-ditetradecanoyl-sn-glycerol 3-phosphate  (cytosol)

95. diacylglycerol kinase (n-C14:0) (rxn08295_c), EC 2.7.1.107
   ATP + 1,2-Diacyl-sn-glycerol ditetradecanoyl <-> ADP + 1,2-ditetradecanoyl-sn-glycerol 3-phosphate  (cytosol)

96. Phospholipase A2 (phosphatidate, n-C18:0) (periplasm) (rxn09149_c), EC 3.1.1.4
   H2O + 1,2-dioctadecanoyl-sn-glycerol 3-phosphate <-> 2 H+ + ocdca + 1-octadecanoyl-sn-glycerol 3-phosphate  (cytosol)

97. diacylglycerol kinase (n-C16:0) (rxn34879_c), EC 2.7.1.107
   1,2-Diacyl-sn-glycerol dihexadecanoyl + ATP <-> ADP + 1,2-dihexadecanoyl-sn-glycerol 3-phosphate  (cytosol)

98. Teichoic acid biosynthesis (teichoicacid_rxn)
   N-Acetyl-beta-D-mannosaminyl-1,4-N-acetyl-D- glucosaminyldiphosphoundecaprenol + CDPglycerol -> Teichoic acid + CMP  (cytosol)

99. Gram positive cell wall biosynthesis (GmPos_cellwall)
   1.5 generic peptidoglycan (mass) + 0.05 Teichoic acid -> Cell Wall polymer  (cytosol)

100. nitric oxide, NAD(P)H2:oxygen oxidoreductase (rxn03990_c), EC 1.14.12.17
   NADH + 2 O2 + 2 NO -> 2 Nitrate + NAD + H+  (cytosol)

101. DNA replication (dna_rxn)
   dATP + 0.5 dCTP + TTP + 0.5 dGTP + 4 ATP + H2O -> DNA replication + 4 ADP + 4 Phosphate + PPi  (cytosol)

102. myristoyl-UDP-glucosyltransferase (monoglucosyl) (rxn10281_c)
   1,2-Diacyl-sn-glycerol ditetradecanoyl + UDP-glucose <-> UDP + Monoglucosyl-1,2 dimyristoylglycerol  (cytosol)

103. myristoyl-UDP-glucosyltransferase (diglucosyl) (rxn10272_c)
   Monoglucosyl-1,2 dimyristoylglycerol + UDP-glucose <-> Diglucosyl-1,2 dimyristoylglycerol + UDP  (cytosol)

104. Peptidoglycan synthesis (peptidoglycan_rxn)
   Undecaprenyl-diphospho-N-acetylmuramoyl-(N-acetylglucosamine)-L-alanyl-gamma-D-glutamyl-L-lysyl-D-alanyl-D-alanine + Undecaprenyl-diphospho-N-acetylmuramoyl--N-acetylglucosamine-L-ala-D-glu-meso-2-6-diaminopimeloyl-D-ala-D-ala + 4 ATP + H2O -> generic peptidoglycan (mass) + Bactoprenyl diphosphate + 0.5 D-Alanine + 4 ADP + 4 Phosphate  (cytosol)

105. palmitoyl-UDP-glucosyltransferase (monoglucosyl) (rxn10280_c)
   UDP-glucose + 1,2-Diacyl-sn-glycerol dihexadecanoyl <-> UDP + Monoglucosyl-1,2 dipalmitoylglycerol  (cytosol)

106. palmitoyl-UDP-glucosyltransferase (diglucosyl) (rxn10271_c)
   Monoglucosyl-1,2 dipalmitoylglycerol + UDP-glucose <-> Diglucosyl-1,2 dipalmitoylglycerol + UDP  (cytosol)

107. rxn41598_c, EC 1.18.6.2
   40 H2O + 40 ATP + N2 + 12 Reduced-ferredoxins <-> 40 ADP + 40 Phosphate + 2 NH3 + 26 H+ + 3 H2 + 12 Oxidized-ferredoxins  (cytosol)

108. Phenylacetyl-CoA oxygenase/reductase (rxn12776_c)
   O2 + Phenylacetyl-CoA + H2 <-> 1,2-Dihydroxy-1,2-dihydrophenylacetyl-CoA  (cytosol)

109. 1,2-Dihydroxy-1,2-dihydrophenylacetyl-CoA Hydratase/Isomerase/Ketothiolase complex (rxn12772_c)
   1,2-Dihydroxy-1,2-dihydrophenylacetyl-CoA + 2 H2O + CoA <-> Acetyl-CoA + H+ + (3S)-3-Hydroxyadipyl-CoA + H2  (cytosol)

110. Acetyl-Coa Carboxylase (Biotin-Dependent) (rxn34705_c), EC 6.4.1.2
   Acetyl-CoA + Carboxybiotin-carboxyl-carrier protein <-> Malonyl-CoA + Holo-[carboxylase]  (cytosol)
   Genes: plen:EIM92_19595 or plen:EIM92_19600

111. B-Ketoacyl Synthetase (Palmitate, N-C16:0) (rxn05291_c)
   14 NADPH + Acetyl-CoA + 20 H+ + 7 Malonyl-CoA -> 6 H2O + 14 NADP + 8 CoA + 7 CO2 + Palmitate  (cytosol)

112. B-Ketoacyl Synthetase (Octadecanoate) (rxn10029_c)
   16 NADPH + Acetyl-CoA + 23 H+ + 8 Malonyl-CoA -> ocdca + 7 H2O + 16 NADP + 9 CoA + 8 CO2  (cytosol)

113. biotin carboxylase (rxn34708_c), EC 6.3.4.14
   ATP + H2CO3 + Holo-[carboxylase] <-> Carboxybiotin-carboxyl-carrier protein + ADP + Phosphate + H+  (cytosol)
   Genes: plen:EIM92_13610

114. acetyl-CoA:phosphinothricin N-acetyltransferase (rxn15875_c), EC 2.3.1.183
   L-2-Amino-4-(hydroxymethylphosphinyl)butanoate + Acetyl-CoA <-> N-Acetylphinothricin + CoA + H+  (cytosol)
   Genes: vct:JV59_32675

115. Cofactor Pool (cofactor_rxn)
   0.005 Ca2+ + 0.005 BIOT + 0.005 PAN + 0.005 Pyridoxol + 0.005 Folate + 0.005 Nicotinamide + 0.005 ABEE + 0.005 Riboflavin + 0.005 Thiamin + 0.005 Co2+ + 0.005 Mn2+ + 0.005 Mg + 0.005 Na+ + 0.005 Fe2+ + 0.005 K+ + 0.005 Cl- + 0.005 Acetyl-CoA + 0.0005 CoA + 0.0005 FAD + 0.005 NAD + 0.005 NADH + 0.005 NADP + 0.005 NADPH + 0.005 ATP + 0.005 ADP + 0.5 Phosphate + 0.005 PPi + 0.005 GTP + 0.005 GDP -> Cofactor Pool  (cytosol)

116. Fatty acid oxidation (Dodecanoate, Lauric Acid, C12:0) (rxn30478_c)
   5 NADH + PPi + AMP + 6 Acetyl-CoA + 6 H+ + 5 FADH2 -> 5 H2O + ATP + 5 NAD + 6 CoA + 5 FAD + ddca  (cytosol)

117. RXN-11281 (rxn28181_c)
   neryl cation <-> alpha-terpinyl cation + H2  (cytosol)

118. RXN-11289 (rxn28184_c)
   Isopentenyldiphosphate + DMAPP + H2 <-> PPi + 4 H+ + neryl diphosphate  (cytosol)

119. RXN-11280 (rxn28180_c)
   neryl diphosphate + 3 H+ <-> neryl cation + PPi  (cytosol)

120. RXN-11287 (rxn28183_c)
   alpha-terpinyl cation <-> (-)-beta-Phellandrene + H+  (cytosol)

121. cardiolipin hydrolase (periplasm, n-C18:0) (rxn08224_c)
   cardiolipin tetraoctadecanoyl + H2O <-> 1,2-dioctadecanoyl-sn-glycerol 3-phosphate + Phosphatidylglycerol dioctadecanoyl  (cytosol)

122. cardiolipin synthase (periplasmic, n-C18:0) (rxn08231_c)
   2 Phosphatidylglycerol dioctadecanoyl <-> Glycerol + cardiolipin tetraoctadecanoyl  (cytosol)